One subsystem of AGORA2 Mycobacterium abscessus M139, a genome-scale metabolic model of Mycobacterium abscessus M139, version 2.01: 16 reactions and 23 genes.
Reactions are grouped by the subsystem they have in other AGORA2 strains.

reaction | equation | compartment | EC | gene rule | PMID
3-hydroxycinnamate hydroxylase | 3-hydroxycinnamic acid + H+ + NADH + O2 → 2,3-dihydroxicinnamic acid + H2O + NAD+ | cytoplasm | 1.14.13.- | Y1C_RS0105775 | -
3-(3-hydroxy-phenyl)propionate hydroxylase | 3-(3-hydroxy-phenyl)propionate + H+ + NADH + O2 → 3-(2,3-Dihydroxyphenyl)propanoate + H2O + NAD+ | cytoplasm | 1.14.13.- | Y1C_RS0105775 | -
3-deoxy-D-arabino-heptulosonate 7-phosphate synthetase | D-Erythrose 4-phosphate + H2O + Phosphoenolpyruvate → 2-Dehydro-3-deoxy-D-arabino-heptonate 7-phosphate + phosphate | cytoplasm | 4.1.2.15 | unknown gene and Y1C_RS0109055 and unknown gene | -
3-dehydroquinate synthase | 2-Dehydro-3-deoxy-D-arabino-heptonate 7-phosphate → 3-Dehydroquinate + phosphate | cytoplasm | 4.2.3.4 | Y1C_RS0104420 | -
3-dehydroquinate dehydratase, irreversible | 3-Dehydroquinate → 3-Dehydroshikimate + H2O | cytoplasm | 4.2.1.10 | Y1C_RS0104425 | -
shikimate dehydrogenase | 3-Dehydroshikimate + H+ + NADPH ⇌ NADP+ + Shikimate | cytoplasm | 1.1.1.25 | Y1C_RS0104385 | -
shikimate kinase | ATP + Shikimate → ADP + H+ + Shikimate 5-phosphate | cytoplasm | 2.7.1.71 | 1175632.3.682_1.peg or 1175632.3.879_1.peg | -
3-phosphoshikimate 1-carboxyvinyltransferase | Phosphoenolpyruvate + Shikimate 5-phosphate ⇌ 5-O-(1-Carboxyvinyl)-3-phosphoshikimate + phosphate | cytoplasm | 2.5.1.19 | 1175632.3.345.peg | -
chorismate synthase | 5-O-(1-Carboxyvinyl)-3-phosphoshikimate → chorismate + phosphate | cytoplasm | 4.2.3.5 | 1175632.3.878_9.peg | -
chorismate mutase | chorismate → Prephenate | cytoplasm | 5.4.99.5 | 1175632.3.2340_10.peg | -
L-arogenate:2-oxoglutarate aminotransferase | L-Arogenate + Oxaloacetate ⇌ L-aspartate + Prephenate | cytoplasm | 2.6.1.57 | 1175632.3.1045_20.peg or 1175632.3.1643_17.peg or 1175632.3.168_21.peg or 1175632.3.2542_21.peg or 1175632.3.2567_21.peg or 1175632.3.3168_21.peg or 1175632.3.354_21.peg or 1175632.3.3929_21.peg or 1175632.3.3956_17.peg | -
prephenate dehydratase | H+ + Prephenate → CO2 + H2O + keto-phenylpyruvate | cytoplasm | 4.2.1.51 | 1175632.3.3868_13.peg | -
Phenylalanine Transaminase | 2-Oxoglutarate + L-phenylalanine ⇌ L-glutamate + keto-phenylpyruvate | cytoplasm | 2.6.1.1, 2.6.1.42, 2.6.1.5, 2.6.1.57, 2.6.1.58, 2.6.1.9 | 1175632.3.1045_20.peg or 1175632.3.1643_17.peg or 1175632.3.168_21.peg or 1175632.3.2542_21.peg or 1175632.3.2567_21.peg or 1175632.3.3168_21.peg or 1175632.3.354_21.peg or 1175632.3.3929_21.peg or 1175632.3.3956_17.peg | -
Melilotate 3-monooxygenase | H+ + Melilotate + NADH + O2 → 3-(2,3-Dihydroxyphenyl)propanoate + H2O + NAD+ | cytoplasm | 1.14.13.4 | Y1C_RS0105775 | -
2-oxopent-4-enoate hydratase | H2O + 2-Oxopent-4-enoate → 4-Hydroxy-2-oxopentanoate | cytoplasm | 4.2.1.80 | Y1C_RS0107655 | -
4-hydroxy-2-oxopentanoate aldolase | 4-Hydroxy-2-oxopentanoate → Acetaldehyde + Pyruvate | cytoplasm | 4.1.3.39 | Y1C_RS0107665 or Y1C_RS0105795 | -

Subsystem: Phenylalanine metabolism